# Nitrogen cycle - Clostridioides difficile R20291
KEGG pathway cdl01310
Organism: Clostridioides difficile R20291 (Prokaryotes > Bacteria > Clostridia > Clostridioides)
Projected from a reference pathway through KEGG orthologs, so not all of it need apply to this organism.
Class: Pathway map

[Reactions]
  Nitrite => Ammonia. Ammonia + 2 H2O + 6 Oxidized ferredoxin <=> Nitrite + 6 Reduced ferredoxin + 6 H+ (R00790, EC 1.7.7.1). Catalysed by ferredoxin-nitrite reductase: CDR20291_2323.
